Riboflavin metabolism in Massilia sp. BSC265
Subsystem of 1549812.0 (lanl/friendlyNets), a genome-scale metabolic model of Massilia sp. BSC265. It holds 9 reactions and 6 genes.
The model file names no subsystems; reactions are grouped by the subsystem or pathway that their identifiers have in BiGG, VMH, KEGG or MetaCyc, so a group may be only a fragment of its pathway.

reaction | equation | compartment | EC | gene rule | PMID
D-ribulose 5-phosphate formate-lyase (L-3,4-dihydroxybutan-2-one 4-phosphate-forming) | D-Ribulose5-phosphate → Formate + 3-4-dihydroxy-2-butanone4-phosphate + H+ | cytosol | 4.1.99.12 | KFI06077.1 | -
5-amino-6-(D-ribitylamino)uracil butanedionetransferase | 4--1-D-Ribitylamino-5-aminouracil + 3-4-dihydroxy-2-butanone4-phosphate → 6-7-Dimethyl-8--1-D-ribityllumazine + 2 H2O + Phosphate + H+ | cytosol | 2.5.1.78 | KFI08612.1 | -
6,7-Dimethyl-8-(1-D-ribityl)lumazine:6,7-dimethyl-8-(1-D-ribityl)lumazine 2,3-butanediyltransferase | H+ + 2 6-7-Dimethyl-8--1-D-ribityllumazine → Riboflavin + 4--1-D-Ribitylamino-5-aminouracil | cytosol | 2.5.1.9 | KFI08615.1 | -
ATP:riboflavin 5'-phosphotransferase | Riboflavin + ATP → FMN + ADP + H+ | cytosol | 2.7.1.26 | KFI08813.1 | -
ATP:FMN adenylyltransferase | ATP + FMN → PPi + FAD | cytosol | 2.7.7.2 | KFI08813.1 | -
GTP 7,8-8,9-dihydrolase (diphosphate-forming) | 3 H2O + GTP → 2,5-Diamino-6-(5'-phosphoribosylamino)-4-pyrimidineone + PPi + Formate + 3 H+ | cytosol | 3.5.4.25 | KFI06625.1 | -
2,5-Diamino-6-hydroxy-4-(5-phosphoribosylamino)-pyrimidine 2-aminohydrolase | H2O + H+ + 2,5-Diamino-6-(5'-phosphoribosylamino)-4-pyrimidineone → 5-Amino-6--5-phosphoribosylaminouracil + NH3 | cytosol | 3.5.4.26 | KFI08616.1 | -
5-amino-6-(5-phosphoribitylamino)uracil:NADP+ 1'-oxidoreductase | 5-Amino-6--5-phosphoribitylaminouracil + NADP ⇌ NADPH + H+ + 5-Amino-6--5-phosphoribosylaminouracil | cytosol | 1.1.1.193 | KFI08616.1 | -
2,5-diamino-6-ribitylamino-4(3H)-pyrimidinone 5'-phosphate deaminase | 2,5-diamino-6-ribitylamino-4(3H)-pyrimidinone 5'-phosphate + H2O + H+ → NH3 + 5-Amino-6--5-phosphoribitylaminouracil | cytosol | 3.5.4.- | KFI08616.1 | -

Genes: KFI06077.1, KFI06625.1, KFI08813.1, KFI08612.1, KFI08615.1, KFI08616.1